One subsystem of ModelinRefCondition_anth_c (bgoli/cbmpy-dev), a genome-scale metabolic model of an organism or community that the file does not name: 7 reactions.
The model file names no subsystems; reactions are grouped by the subsystem or pathway that their identifiers have in BiGG, VMH, KEGG or MetaCyc, so a group may be only a fragment of its pathway.

reaction | equation | compartment | EC | gene rule | PMID
isocitrate dehydrogenase (NADP) | Nicotinamide adenine dinucleotide phosphate + Isocitrate → CO2 + Nicotinamide adenine dinucleotide phosphate - reduced + 2-Oxoglutarate | cytosol | - | - | -
2 oxoglutarate decarboxylase | 2-Oxoglutarate + H+ → CO2 + Succinic semialdehyde | cytosol | 4.1.1.71 | - | -
Succinate dehydrogenase | Succinate [cytosol] + Flavin adenine dinucleotide oxidized [cytosol] ⇌ FADH2 [extracellular space] + Fumarate [cytosol] | several | 1.3.5.1 | - | -
fumarase | H2O + Fumarate ⇌ L-Malate | cytosol | 4.2.1.2 | - | -
malate dehydrogenase | Nicotinamide adenine dinucleotide + L-Malate ⇌ H+ + Nicotinamide adenine dinucleotide - reduced + Oxaloacetate | cytosol | 1.1.1.299, 1.1.1.37 | - | -
citrate synthase | H2O + Acetyl-CoA + Oxaloacetate → H+ + Coenzyme A + Citrate | cytosol | 2.3.3.1, 2.3.3.16, 2.3.3.3 | - | -
succinyl-CoA synthetase (ADP-forming) | ATP + Coenzyme A + Succinate ⇌ ADP + Phosphate + Succinyl-CoA | cytosol | 6.2.1.5 | - | -

Subsystem: Citric Acid Cycle